Biotin metabolism in an organism or community that the file does not name
Subsystem of HOT1A3_Union_nogap_model_SEED_model (wosnat/HOT1A3-model), a genome-scale metabolic model of an organism or community that the file does not name. It holds 7 reactions and 5 genes.
The model file names no subsystems; reactions are grouped by the subsystem or pathway that their identifiers have in BiGG, VMH, KEGG or MetaCyc, so a group may be only a fragment of its pathway.

- ATP + BIOT -> PPi + Biotinyl-5-AMP in the cytosol_0. Biotin:CoA ligase (AMP-forming) (EC 6.2.1.11, 6.3.4.10, 6.3.4.11), encoded by ACZ81_RS16965.
- Biotinyl-5-AMP + Apo-[carboxylase] <-> AMP + H+ + Holo-[carboxylase] in the cytosol_0. Biotinyl-5'-AMP:apo-[carboxylase] ligase (AMP-forming) (EC 6.3.4.10, 6.3.4.11, 6.3.4.15), encoded by ACZ81_RS16965.
- L-Alanine + H+ + Pimeloyl-CoA -> CoA + CO2 + 8-Amino-7-oxononanoate in the cytosol_0. 6 Carboxyhexanoyl CoA L alanine C carboxyhexanoyltransferase decarboxylating (EC 2.3.1.47), encoded by ACZ81_RS06670.
- S-Adenosyl-L-methionine + 8-Amino-7-oxononanoate <-> 7-8-Diaminononanoate + S-Adenosyl-4-methylthio-2-oxobutanoate in the cytosol_0. S-Adenosyl-L-methionine:8-amino-7-oxononanoate aminotransferase (EC 2.6.1.62), encoded by ACZ81_RS06660.
- ATP + CO2 + 7-8-Diaminononanoate -> ADP + Phosphate + 3 H+ + Dethiobiotin in the cytosol_0. 7,8-Diaminononanoate:carbon-dioxide cyclo-ligase (EC 6.3.3.3), encoded by ACZ81_RS06680.
- H2O + O-[S-(6-methoxycarbonylhexanoyl)pantetheine-4'-phosphoryl]-L-serine(1-) residue <-> Methanol + 7-Hydroxy-7-oxoheptanoyl-[acyl-carrier protein] in the cytosol_0. pimelyl acyl carrier protein methyl ester hydrolase (EC 3.1.1.85), encoded by ACZ81_RS19470.
- L-Alanine + H+ + 7-Hydroxy-7-oxoheptanoyl-[acyl-carrier protein] -> CO2 + 8-Amino-7-oxononanoate + ACP in the cytosol_0. RXN-11484 (EC 2.3.1.47), encoded by ACZ81_RS06670.

Genes: ACZ81_RS16965, ACZ81_RS06660, ACZ81_RS06680, ACZ81_RS06670, ACZ81_RS19470